Pyruvate metabolism in Plasmodium vivax
Subsystem of Plasmodium vivax Sal-1_GCF_000002415.2.faa (wupeng1998/PEAR), a genome-scale metabolic model of Plasmodium vivax. It holds 5 reactions and 2 genes.
The model file names no subsystems; reactions are grouped by the subsystem or pathway that their identifiers have in BiGG, VMH, KEGG or MetaCyc, so a group may be only a fragment of its pathway.

1. Acetyl-CoA synthetase, EC 6.2.1.1
   Acetate + ATP + CoA => Acetyl-CoA + AMP + Diphosphate  (cytosol)
   Genes: XP_001616287.1

2. D-Lactaldehyde NAD+ oxidoreductase (glutathione-formylating)
   Reduced glutathione + D-Lactaldehyde + NAD+ <=> H+ + (R)-S-Lactoylglutathione + NADH  (cytosol)

3. Lactate racemase, EC 5.1.2.1
   L-Lactate <=> D-Lactate  (cytosol)

4. Sodium transport out via ABC system, EC 3.6.3.15, 3.6.3.7
   ATP [cytosol] + H2O [cytosol] + Sodium [cytosol] => ADP [cytosol] + H+ [cytosol] + Sodium [extracellular space] + Phosphate [cytosol]
   Genes: XP_001616634.1

5. Pyruvate formate lyase, EC 2.3.1.54
   CoA + Pyruvate => Acetyl-CoA + Formate  (cytosol)